Ribosome - Verrucosispora sp. TAA-831
KEGG pathway vet03010
Organism: Verrucosispora sp. TAA-831 (Prokaryotes > Bacteria > Actinomycetota > Micromonospora)
The steps and any description are KEGG's general ones. This genome's genes are matched to them by orthology.
Only part of this genome's gene assignments is listed here.
Class: Genetic Information Processing > Translation

## Genes
rplJ (ACQVFL_26585): large subunit ribosomal protein L10 [K02864]
rplK (ACQVFL_26595): large subunit ribosomal protein L11 [K02867]
rplN (ACQVFL_26480): large subunit ribosomal protein L14 [K02874]
rplO (ACQVFL_26435): large subunit ribosomal protein L15 [K02876]
rplP (ACQVFL_26495): large subunit ribosomal protein L16 [K02878]
rplR (ACQVFL_26450): large subunit ribosomal protein L18 [K02881]
rplT (ACQVFL_10580): large subunit ribosomal protein L20 [K02887]
rplU (ACQVFL_23910): large subunit ribosomal protein L21 [K02888]
rplV (ACQVFL_26505): large subunit ribosomal protein L22 [K02890]
rplW (ACQVFL_26520): large subunit ribosomal protein L23 [K02892]
rplX (ACQVFL_26475): large subunit ribosomal protein L24 [K02895]
ACQVFL_03855: 50S ribosomal protein L25/general stress protein Ctc [K02897]
rpmA (ACQVFL_23905): large subunit ribosomal protein L27 [K02899]
rpmB (ACQVFL_06875): large subunit ribosomal protein L28 [K02902]
rpmC (ACQVFL_26490): large subunit ribosomal protein L29 [K02904]
rplC (ACQVFL_26530): large subunit ribosomal protein L3 [K02906]
rpmD (ACQVFL_26440): large subunit ribosomal protein L30 [K02907]
rpmE (ACQVFL_24930): large subunit ribosomal protein L31 [K02909]
rpmG (ACQVFL_26625): large subunit ribosomal protein L33 [K02913]
rpmH (ACQVFL_30310): large subunit ribosomal protein L34 [K02914]
rpmI (ACQVFL_10575): large subunit ribosomal protein L35 [K02916]
rplE (ACQVFL_26470): large subunit ribosomal protein L5 [K02931]
rplL (ACQVFL_26580): large subunit ribosomal protein L7/L12 [K02935]
rplI (ACQVFL_30150): large subunit ribosomal protein L9 [K02939]
rpsA (ACQVFL_21790): small subunit ribosomal protein S1 [K02945]
rpsK (ACQVFL_26395): small subunit ribosomal protein S11 [K02948]
rpsL (ACQVFL_26555): small subunit ribosomal protein S12 [K02950]
rpsM (ACQVFL_26400): small subunit ribosomal protein S13 [K02952]
rpsP (ACQVFL_07030): small subunit ribosomal protein S16 [K02959]
rpsQ (ACQVFL_26485): small subunit ribosomal protein S17 [K02961]
rpsR (ACQVFL_30155): small subunit ribosomal protein S18 [K02963]
rpsS (ACQVFL_26510): small subunit ribosomal protein S19 [K02965]
rpsB (ACQVFL_07120): small subunit ribosomal protein S2 [K02967]
rpsC (ACQVFL_26500): small subunit ribosomal protein S3 [K02982]
rpsD (ACQVFL_11150): small subunit ribosomal protein S4 [K02986]
rpsD (ACQVFL_26390): small subunit ribosomal protein S4 [K02986]
rpsE (ACQVFL_26445): small subunit ribosomal protein S5 [K02988]
rpsF (ACQVFL_30165): small subunit ribosomal protein S6 [K02990]
rpsG (ACQVFL_26550): small subunit ribosomal protein S7 [K02992]
rpsH (ACQVFL_26460): small subunit ribosomal protein S8 [K02994]
rpsI (ACQVFL_26220): small subunit ribosomal protein S9 [K02996]
